Aminosugar metabolism in Staphylococcus aureus M0584
Subsystem of AGORA2 Staphylococcus aureus M0584, a genome-scale metabolic model of Staphylococcus aureus M0584, version 2.01. It holds 13 reactions and 16 genes.

reaction | equation | compartment | EC | gene rule | PMID
N-Acetylneuraminate lyase | N-acetylneuraminate => N-acetyl-D-mannosamine + Pyruvate | cytosol | 4.1.3.3 | UIM_RS05410 | -
N-Acetyl-D-Mannosamine Kinase | N-acetyl-D-mannosamine + ATP => N-acetyl-D-mannosamine 6-phosphate(2-) + ADP + H+ | cytosol | 2.7.1.60 | UIM_RS05415 | -
N-acetylmannosamine 6-phosphate epimerase | N-acetyl-D-mannosamine 6-phosphate(2-) <=> N-acetyl-D-glucosamine 6-phosphate(2-) | cytosol | 5.1.3.9 | UIM_RS05425 | -
N-Acetylglucosamine-6-Phosphate Deacetylase | N-acetyl-D-glucosamine 6-phosphate(2-) + H2O => Acetate + D-Glucosamine 6-phosphate | cytosol | 3.5.1.25 | UIM_RS07245 | -
Glucosamine-6-Phosphate Deaminase | D-Glucosamine 6-phosphate + H2O => D-Fructose 6-phosphate + Ammonium | cytosol | 3.5.99.6 | UIM_RS06600 | -
Glutamine-Fructose-6-Phosphate Transaminase | D-Fructose 6-phosphate + L-glutamine => D-Glucosamine 6-phosphate + L-glutamate | cytosol | 2.6.1.16 | 1158537.3.2092.peg | -
UDP-N-acetyl-D-glucosamine 2-epimerase (Hydrolysis) | H2O + UDP-N-acetyl-alpha-D-glucosamine(2-) <=> N-acetyl-D-mannosamine + H+ + UDP | cytosol | 3.2.1.183, 5.1.3.14, 5.1.3.7 | UIM_RS04630 or UIM_RS04675 or UIM_RS14465 | -
UDP-N-Acetylglucosamine Diphosphorylase | N-Acetyl-D-glucosamine 1-phosphate + H+ + UTP => Diphosphate + UDP-N-acetyl-alpha-D-glucosamine(2-) | cytosol | 2.7.7.23 | 1158537.3.419_5_4.peg | -
UDP-N-acetylglucosamine 2-epimerase | UDP-N-acetyl-alpha-D-glucosamine(2-) <=> UDP-N-acetyl-D-mannosamine | cytosol | 5.1.3.14 | UIM_RS04630 or UIM_RS04675 or UIM_RS14465 | -
beta-1,4-N-acetylmannosaminyltransferase | UDP-N-acetyl-D-mannosamine + Undecaprenyl diphospho N-acetyl-glucosamine <=> N-Acetyl-beta-D-mannosaminyl-1,4-N-acetyl-D- glucosaminyldiphosphoundecaprenol + H+ + UDP | cytosol | 2.4.1.187 | UIM_RS06925 | -
UDP-N-acetyl-D-mannosamine oxidoreductase | H2O + 2 NAD+ + UDP-N-acetyl-D-mannosamine => 3 H+ + 2 NADH + UDP-N-acetyl-D-mannosaminouronate | cytosol | 1.1.1.336 | UIM_RS04670 | -
UDP-N-Acetylglucosamine 4-Epimerase | UDP-N-acetyl-alpha-D-glucosamine(2-) <=> UDP-N-acetyl-D-galactosamine(2-) | cytosol | 5.1.3.7 | UIM_RS04665 or UIM_RS04490 | -
UDP-N-acetylglucosamine 1-carboxyvinyltransferase (EC 2.5.1.7) | Phosphoenolpyruvate + UDP-N-acetyl-alpha-D-glucosamine(2-) <=> phosphate + UDP-N-acetyl-3-O-(1-carboxyvinyl)-D-glucosamine | cytosol | 2.5.1.7 | UIM_RS14530 or UIM_RS14410 | -